Methionine and cysteine metabolism in Bacteroides pyogenes JCM 10003
Subsystem of AGORA2 Bacteroides pyogenes JCM 10003, a genome-scale metabolic model of Bacteroides pyogenes JCM 10003, version 2.01. It holds 12 reactions and 9 genes.

- S-Adenosyl-L-homocysteine + Water <=> Adenine + S-Ribosyl-L-homocysteine in the cytosol. S-adenosylhomocysteine nucleosidase reversible (EC 3.2.2.9), encoded by JCM10003_RS11235 and JCM10003_RS11235.
- S-Ribosyl-L-homocysteine => 4,5-dihydroxy-2,3-pentanedione + L-homocysteine in the cytosol. S-ribosylhomocysteine cleavage enzyme (EC 4.4.1.21), no gene assigned.
- O-Acetyl-L-homoserine + Reduced thioredoxin + thiosulfate(2-) <=> Acetate + proton + L-homocysteine + Sulfite + Oxidized thioredoxin in the cytosol. O-Acetyl-L-homoserine acetate-lyase (EC 2.5.1.49), encoded by JCM10003_RS04395.
- O-Acetyl-L-serine + Reduced thioredoxin + thiosulfate(2-) <=> Acetate + L-cysteine + proton + Sulfite + Oxidized thioredoxin in the cytosol. cysteine synthase (Thiosulfate) (EC 2.5.1.47), encoded by JCM10003_RS04330 or JCM10003_RS10325.
- L-Methionine Sulfoxide + Reduced thioredoxin <=> Water + L-methionine + Oxidized thioredoxin in the cytosol. L-methionine-S-oxide reductase, reversible (EC 1.8.4.13, 1.8.4.14), encoded by JCM10003_RS06075.
- 5-Methyltetrahydrofolate + L-homocysteine <=> proton + L-methionine + 5,6,7,8-Tetrahydrofolate in the cytosol. 5-MethyltetrahydrofolateL-homocysteine S-methyltransferase (EC 2.1.1.13), encoded by JCM10003_RS05850.
- O-Acetyl-L-homoserine + Hydrogen sulfide => Acetate + proton + L-homocysteine in the cytosol. O-acetylhomoserine (thiol)-lyase (EC 2.5.1.49), encoded by JCM10003_RS04395.
- L-homoserine + Succinyl-CoA => Coenzyme A + O-Succinyl-L-homoserine in the cytosol. homoserine O-succinyltransferase (EC 2.3.1.46), encoded by JCM10003_RS04990.
- Hydrogen sulfide + O-Succinyl-L-homoserine => proton + L-homocysteine + Succinate in the cytosol. O-succinylhomoserine lyase (H2S), irreversible (EC 4.2.99.9), encoded by JCM10003_RS04395.
- Acetyl-CoA + L-serine => O-Acetyl-L-serine + Coenzyme A in the cytosol. Serine acetyltransferase (EC 2.3.1.30), encoded by JCM10003_RS00130.
- O-Acetyl-L-serine + Hydrogen sulfide => Acetate + L-cysteine + proton in the cytosol. cysteine synthase (EC 2.5.1.47), encoded by JCM10003_RS04330 or JCM10003_RS10325.
- L-serine => Ammonium + Pyruvate in the cytosol. L-Serine Ammonia-Lyase Ec:4.3.1.17, encoded by JCM10003_RS02600 and JCM10003_RS02600.